One subsystem of Arnold2014_fum2_Cold_Loopless_Cyclic_Nmin (HAHerrmann/FluxSamplingCol0Fum2), a genome-scale metabolic model of Arabidopsis thaliana: 8 reactions and 28 genes.

1. GAP dehydrogenase, EC 1.2.1.9
   NADP+ + Glyceraldehyde 3-phosphate + H2O, water → H+, proton + 3-Phosphoglycerate + NADPH  (cytosol)
   Genes: ALDH11A3 Closed in the default model.

2. Pyr kinase, EC 2.7.1.40
   Phosphoenolpyruvate + H+, proton + ADP → ATP + Pyruvate  (cytosol)
   Genes: 4*(AT3G04050 or AT5G08570 or AT3G25960 or AT2G36580 or AT3G55650 or AT3G55810 or AT5G63680 or AT3G52990) Closed in the default model.

3. 6-Phosphofructokinase, EC 2.7.1.11
   ATP + Fructose 6-phosphate → ADP + Fructose 1,6-bisphosphate + H+, proton  (cytosol)
   Genes: PFK1 or PFK2 or PFK3 or PFK6 or PFK7 Closed in the default model.

4. 6-Phosphofructokinase, EC 2.7.1.11
   Fructose 6-phosphate + ATP → H+, proton + ADP + Fructose 1,6-bisphosphate  (chloroplast)
   Genes: PFK4 or PFK5 Closed in the default model.

5. Pyr kinase, EC 2.7.1.40
   H+, proton + Phosphoenolpyruvate + ADP → Pyruvate + ATP  (chloroplast)
   Genes: 4*(PKP-ALPHA) and 4*(PKP-BETA1 or PKp3)

6. GAP dehydrogenase, EC 1.2.1.12
   NAD+ + Orthophosphate + Glyceraldehyde 3-phosphate → H+, proton + NADH + 3-Phospho-D-glyceroyl phosphate  (chloroplast)
   Genes: 4*(GAPCP-1 or GAPCP-2) Closed in the default model.

7. PGA mutase, EC 5.4.2.1
   3-Phosphoglycerate → 2-Phosphoglycerate  (chloroplast)
   Genes: AT1G22170 or PGM or iPGAM1 Closed in the default model.

8. Enolase, EC 4.2.1.11
   2-Phosphoglycerate → Phosphoenolpyruvate + H2O, water  (chloroplast)
   Genes: 2*(ENO1 or LOS2) Closed in the default model.

Genes: ALDH11A3, PFK1, PFK2, PFK3, PFK6, PFK7, PFK4, PFK5, 4*, GAPCP-1, GAPCP-2, AT1G22170, PGM, iPGAM1, 2*, ENO1, LOS2, AT3G04050, AT5G08570, AT3G25960, AT2G36580, AT3G55650, AT3G55810, AT5G63680, AT3G52990, PKP-ALPHA, PKP-BETA1, PKp3

Subsystem: glycolysis